Organism: Mus musculus
Category: Metabolic
Propagated by homology from PW019154

## Summary
A triglyceride (TG, triacylglycerol, TAG, or triacylglyceride) is an ester derived from glycerol and three fatty acids. Triglycerides are the main constituents of body fat in humans and other animals, as well as vegetable fat. They are also present in the blood to enable the bidirectional transference of adipose fat and blood glucose from the liver, and are a major component of human skin oils. (Wikipedia) De novo biosynthesis of triglycerides is also known as the phosphatidic acid pathway, and it is mainly associated with the liver and adipose tissue. All membrane-localized enzymes are coloured dark green in the image. First, dihydroxyacetone phosphate (or glycerone phosphate) from glycolysis is used by the cytosolic enzyme glycerol-3-phosphate dehydrogenase [NAD(+)] to synthesize sn-glycerol 3-phosphate. Second, the mitochondrial outer membrane enzyme glycerol-3-phosphate acyltransferase esterifies an acyl-group to the sn-1 position of sn-glycerol 3-phosphate to form 1-acyl-sn-glycerol 3-phosphate (lysophosphatidic acid or LPA). The next three steps are localized to the endoplasmic reticulum membrane. The enzyme 1-acyl-sn-glycerol-3-phosphate acyltransferase converts LPA into phosphatidic acid (1,2-diacyl-sn-glycerol 3-phosphate) by esterifying an acyl-group to the sn-2 position of the glycerol backbone. Next, magnesium-dependent phosphatidate phosphatase catalyzes the conversion of phosphatidic acid into diacylglycerol. Last, the enzyme diacylglycerol O-acyltransferase synthesizes triacylglycerol from diacylglycerol and a fatty acyl-CoA.

## Reactions among these elements
1. Dihydroxyacetone phosphate + NADH => Glycerol 3-phosphate + NAD; catalyst: Glycerol-3-phosphate dehydrogenase [NAD(+)], cytoplasmic (Gpd1)
2. Stearoyl-CoA + Glycerol 3-phosphate => Coenzyme A + LysoPA(18:0/0:0); catalyst: Glycerol-3-phosphate acyltransferase (Gpam), glycerol-3-phosphate acyltransferase
3. LysoPA(18:0/0:0) + Pentadecanoyl-CoA => Coenzyme A + PA(18:0/15:0); catalyst: 1-Acyl-sn-glycerol-3-phosphate acyltransferase
4. PA(18:0/15:0) + Water => DG(18:0/15:0/0:0) + Phosphate; catalyst: Phosphatidate phosphatase
5. DG(18:0/15:0/0:0) + Adrenoyl-CoA => TG(18:0/15:0/22:4(7Z,10Z,13Z,16Z)) + Coenzyme A; catalyst: Diacylglycerol O-acyltransferase

## Proteins
Glycerol-3-phosphate dehydrogenase [NAD(+)], cytoplasmic (Gpd1, P13707)

## Metabolites
Adrenoyl-CoA; Coenzyme A; DG(18:0/15:0/0:0); Dihydroxyacetone phosphate; Glycerol 3-phosphate; Hydrogen Ion; LysoPA(18:0/0:0); NAD; NADH; PA(18:0/15:0); Pentadecanoyl-CoA; Phosphate; Stearoyl-CoA; TG(18:0/15:0/22:4(7Z,10Z,13Z,16Z)); Water

Pathway: De Novo Triacylglycerol Biosynthesis TG(18:0/15:0/22:4(7Z,10Z,13Z,16Z)) (PW134694)